SRR9274874.asm1 (Gibbons-Lab/2021_microbiome_course_data): Transport of unknown mechanism
Organism: an organism or community that the file does not name
6 reactions and 1 gene.
The model file names no subsystems; reactions are grouped by the subsystem or pathway that their identifiers have in BiGG, VMH, KEGG or MetaCyc, so a group may be only a fragment of its pathway.

reaction | equation | compartment | EC | gene rule | PMID
Acetamide transport, extracellular | Acetamide [extracellular space] -> Acetamide [cytosol] | several | - | - | -
Release of biotin across the basolatral membrane | Biotin [cytosol] <-> Biotin [extracellular space] | several | - | - | -
DH23t | 2,3-Dihydroxybenzoate [cytosol] + H+ [cytosol] -> 2,3-dihydroxybenzoate [extracellular space] | several | - | - | -
HAMt | Hydroxylamine [extracellular space] -> Hydroxylamine [cytosol] | several | - | - | -
IBTOLt | Isobutanol [cytosol] -> Isobutanol [extracellular space] | several | - | - | -
Inorganic phosphate exchange, diffusion | Phosphate [cytosol] -> Phosphate [extracellular space] | several | - | k141_416_31 | -